B_uniformis_HM_716 (behzadk/ParaGEM): Energy Metabolism
Organism: an organism or community that the file does not name
6 reactions and 7 genes.
The model file names no subsystems; reactions are grouped by the subsystem or pathway that their identifiers have in BiGG, VMH, KEGG or MetaCyc, so a group may be only a fragment of its pathway.

reaction | equation | compartment | EC | gene rule | PMID
FERIRDe: Quinon:iron(III) oxidoreductase | 2 Fe3+ [extracellular space] + Ubiquinol [cytosol] => 2 Fe2+ [extracellular space] + 2 H+ [extracellular space] + Ubiquinone [cytosol] | several | - | - | -
NADHDH: NADH dehydrogenase | 3 H+ [cytosol] + NADH [cytosol] + Ubiquinone [cytosol] => NAD+ [cytosol] + 2 H+ [extracellular space] + Ubiquinol [cytosol] | several | - | EIY79485_1 | -
RDXR: Rubredoxin oxidoreductase | NADH + 2 Rubredoxin oxidized => H+ + NAD+ + 2 Rubredoxin reduced | cytosol | - | (EIY76116_1 and EIY82365_1) or (EIY77829_1 and EIY82365_1) | -
SUCD3: Succinate dehydrogenase cytochrome b | FADH2 + Ubiquinone => FAD + Ubiquinol | cytosol | - | EIY83402_1 | -
HYDFDN: Ferredoxin NADH linked hydrogenase | 3 H+ + NADH + Ferredoxin (reduced form 4:2) => 2 H2 + NAD+ + Ferredoxin (oxidized form 4:2) | cytosol | - | EIY79485_1 and EIY79486_1 and EIY79487_1 | -
HYDFDN2r: Ferredoxin NADPH linked hydrogenase | 2 H2 + NADP+ + Ferredoxin (oxidized form 4:2) <=> 3 H+ + NADPH + Ferredoxin (reduced form 4:2) | cytosol | - | EIY79485_1 and EIY79486_1 and EIY79487_1 | -